Lactobacillus salivarius strain KLA006 (Tjmoutinho/Lactobacillus): Glycerophospholipid metabolism
Organism: Ligilactobacillus salivarius
10 reactions and 9 genes.
The model file names no subsystems; reactions are grouped by the subsystem or pathway that their identifiers have in BiGG, VMH, KEGG or MetaCyc, so a group may be only a fragment of its pathway.

1. sn-Glycero-3-phosphocholine glycerophosphohydrolase (rxn00758_c), EC 3.1.4.2, 3.1.4.46
   H2O + Glycerophosphocholine → H+ + Glycerol-3-phosphate + Choline  (cytosol)
   Genes: 1624__SBML_DOTWSBML_DOT__peg_._1451 or 1624__SBML_DOTWSBML_DOT__peg_._983

2. sn-Glycerol-3-phosphate:NADP+ 2-oxidoreductase (rxn00612_c), EC 1.1.1.94
   NADP + Glycerol-3-phosphate ⇌ NADPH + H+ + Glycerone-phosphate  (cytosol)
   Genes: 1624__SBML_DOTWSBML_DOT__peg_._1237 or 1624__SBML_DOTWSBML_DOT__peg_._1237

3. sn-Glycerol-3-phosphate:NAD+ 2-oxidoreductase (rxn00611_c), EC 1.1.1.8, 1.1.1.94
   NAD + Glycerol-3-phosphate ⇌ NADH + H+ + Glycerone-phosphate  (cytosol)
   Genes: 1624__SBML_DOTWSBML_DOT__peg_._1237 or 1624__SBML_DOTWSBML_DOT__peg_._1237

4. Acyl-CoA:glycerone-phosphate O-acyltransferase (rxn05919_c), EC 2.3.1.42
   Glycerone-phosphate + Acyl-CoA ⇌ CoA + Acylglycerone phosphate  (cytosol)
   Genes: 1624__SBML_DOTWSBML_DOT__peg_._1444 or 1624__SBML_DOTWSBML_DOT__peg_._1450

5. sn-Glycerol-3-phosphate:(acceptor) 2-oxidoreductase (rxn00616_c), EC 1.1.5.3, 1.1.99.5
   FAD + H+ + Glycerol-3-phosphate ⇌ Glycerone-phosphate + FADH2  (cytosol)
   Genes: 1624__SBML_DOTWSBML_DOT__peg_._1130

6. sn-Glycero-3-phosphoethanolamine glycerophosphohydrolase (rxn01073_c), EC 3.1.4.2, 3.1.4.46
   H2O + Glycerophosphoethanolamine ⇌ H+ + Glycerol-3-phosphate + Aminoethanol  (cytosol)
   Genes: 1624__SBML_DOTWSBML_DOT__peg_._1451 or 1624__SBML_DOTWSBML_DOT__peg_._983

7. CTP:sn-glycerol-3-phosphate cytidylyltransferase (rxn00621_c), EC 2.7.7.39
   CTP + Glycerol-3-phosphate → PPi + CDPglycerol  (cytosol)

8. ethanolamine ammonia-lyase (acetaldehyde-forming) (rxn00539_c), EC 4.3.1.7
   Aminoethanol ⇌ NH3 + Acetaldehyde  (cytosol)
   Genes: 1624__SBML_DOTWSBML_DOT__peg_._2092

9. ATP:choline phosphotransferase (rxn00751_c), EC 2.7.1.32
   ATP + Choline ⇌ ADP + H+ + Phosphocholine  (cytosol)
   Genes: 1624__SBML_DOTWSBML_DOT__peg_._334

10. CTP:ethanolamine-phosphate cytidylyltransferase (rxn01479_c), EC 2.7.7.14
   CTP + Phosphoethanolamine ⇌ PPi + CDPethanolamine  (cytosol)
   Genes: 1624__SBML_DOTWSBML_DOT__peg_._1679

Genes: 1624__SBML_DOTWSBML_DOT__peg_._2092, 1624__SBML_DOTWSBML_DOT__peg_._1237, 1624__SBML_DOTWSBML_DOT__peg_._1451, 1624__SBML_DOTWSBML_DOT__peg_._983, 1624__SBML_DOTWSBML_DOT__peg_._1679, 1624__SBML_DOTWSBML_DOT__peg_._334, 1624__SBML_DOTWSBML_DOT__peg_._1444, 1624__SBML_DOTWSBML_DOT__peg_._1450, 1624__SBML_DOTWSBML_DOT__peg_._1130